Roseibacterium-elongatum (paromita98/RECONSTRUCTION-OF-GENOME-SCALE-METABOLIC-MODEL): NAD salvage pathway V (PNC V cycle)
Organism: Roseicyclus elongatus
7 reactions and 3 genes.

1. ATP:nicotinamide-nucleotide adenylyltransferase, EC 2.7.7.18
   ATP + Nicotinamide ribonucleotide <-> PPi + NAD  (cytosol)
   Genes: NZ_CP004372_1_460495_459938
   KEGG R00137; MetaNetX MNXR95841

2. Nicotinamide amidohydrolase, EC 3.5.1.19
   H2O + Nicotinamide -> NH3 + Niacin  (cytosol)
   KEGG R01268; MetaNetX MNXR101977

3. Nicotinate D-ribonucleotide:diphosphate phosphoribosyltransferase, EC 6.3.4.21, 2.4.2.11
   PRPP + Niacin -> PPi + Nicotinate ribonucleotide  (cytosol)
   Genes: NZ_CP004372_1_1251809_1250559

4. ATP:nicotinamide-nucleotide adenylyltransferase, EC 2.7.7.18
   ATP + Nicotinate ribonucleotide <-> PPi + Deamido-NAD  (cytosol)
   Genes: NZ_CP004372_1_460495_459938
   KEGG R03005; MetaNetX MNXR101978

5. deamido-NAD+:ammonia ligase (AMP-forming), EC 6.3.5.1
   NH3 + ATP + Deamido-NAD -> PPi + 2 H+ + NAD + AMP  (cytosol)
   Genes: NZ_CP004372_1_1897899_1896274
   KEGG R00189; MetaNetX MNXR101897

6. Deamido-NAD+:L-glutamine amido-ligase (AMP-forming), EC 6.3.5.1
   H2O + ATP + L-Glutamine + Deamido-NAD -> PPi + 2 H+ + NAD + L-Glutamate + AMP  (cytosol)
   Genes: NZ_CP004372_1_1897899_1896274
   KEGG R00257; MetaNetX MNXR97678

7. nicotinic acid mononucleotide pyrophosphorylase, EC 6.3.4.21, 2.4.2.11
   H2O + ATP + PRPP + Niacin -> PPi + Phosphate + H+ + ADP + Nicotinate ribonucleotide  (cytosol)
   Genes: NZ_CP004372_1_1251809_1250559
   KEGG R01724; MetaNetX MNXR101909